Pathway: Microbial metabolism in diverse environments - Candidatus Azobacteroides pseudotrichonymphae
KEGG pathway aps01120
Organism: Candidatus Azobacteroides pseudotrichonymphae (Prokaryotes > Bacteria > Bacteroidota > Azobacteroides)
The steps and any description are KEGG's general ones. This genome's genes are matched to them by orthology.
Class: Pathway map

Phosphate acetyltransferase-acetate kinase pathway, acetyl-CoA => acetate (module M00579, complete in this genome):
1. Acetyl-CoA <=> Acetyl phosphate. Acetyl-CoA + Orthophosphate <=> CoA + Acetyl phosphate (R00230, EC 2.3.1.8). Catalysed by phosphate acetyltransferase: CFPG_108.
2. Acetyl phosphate <=> Acetate. ATP + Acetate <=> ADP + Acetyl phosphate (R00315, EC 2.7.2.1). Catalysed by acetate kinase: CFPG_158.

CAM (Crassulacean acid metabolism), light (module M00169, complete in this genome):
1. (S)-Malate <=> Pyruvate + CO2. (S)-Malate + NADP+ <=> Pyruvate + CO2 + NADPH + H+ (R00216, EC 1.1.1.40). Catalysed by malate dehydrogenase (oxaloacetate-decarboxylating)(NADP+): CFPG_496.
2. Pyruvate <=> Phosphoenolpyruvate. ATP + Pyruvate + Orthophosphate <=> AMP + Phosphoenolpyruvate + Diphosphate (R00206, EC 2.7.9.1). Catalysed by pyruvate, orthophosphate dikinase: CFPG_339.

Reductive pentose phosphate cycle (Calvin cycle) (module M00165, partly present):
1. CO2 + D-Ribulose 1,5-bisphosphate <=> 3-Phospho-D-glycerate. Reaction R00024. No gene is listed for this step.
2. 3-Phospho-D-glycerate <=> 3-Phospho-D-glyceroyl phosphate. ATP + 3-Phospho-D-glycerate <=> ADP + 3-Phospho-D-glyceroyl phosphate (R01512, EC 2.7.2.3). Catalysed by phosphoglycerate kinase: CFPG_220.
3. 3-Phospho-D-glyceroyl phosphate <=> D-Glyceraldehyde 3-phosphate. D-Glyceraldehyde 3-phosphate + Orthophosphate + NAD+ <=> 3-Phospho-D-glyceroyl phosphate + NADH + H+ (R01061, EC 1.2.1.12). Catalysed by glyceraldehyde 3-phosphate dehydrogenase (phosphorylating): CFPG_344.
4. D-Glyceraldehyde 3-phosphate <=> Glycerone phosphate (R01015, EC 5.3.1.1). Catalysed by triosephosphate isomerase (TIM): CFPG_654.
5. D-Glyceraldehyde 3-phosphate + Glycerone phosphate <=> D-Fructose 1,6-bisphosphate. D-Fructose 1,6-bisphosphate <=> Glycerone phosphate + D-Glyceraldehyde 3-phosphate (R01068, EC 4.1.2.13). Catalysed by fructose-bisphosphate aldolase, class II: CFPG_178.
6. D-Fructose 1,6-bisphosphate <=> D-Fructose 6-phosphate. Reaction R00762. No gene is listed for this step.
7. D-Fructose 6-phosphate + D-Glyceraldehyde 3-phosphate <=> D-Erythrose 4-phosphate + D-Xylulose 5-phosphate (R01067, EC 2.2.1.1). Catalysed by transketolase: CFPG_408.
8. D-Erythrose 4-phosphate + Glycerone phosphate <=> Sedoheptulose 1,7-bisphosphate. Sedoheptulose 1,7-bisphosphate <=> Glycerone phosphate + D-Erythrose 4-phosphate (R01829, EC 4.1.2.13). Catalysed by fructose-bisphosphate aldolase, class II: CFPG_178.
9. From the product of step 7: D-Erythrose 4-phosphate + D-Fructose 6-phosphate <=> Sedoheptulose 7-phosphate + D-Glyceraldehyde 3-phosphate. Reaction R08575. No gene is listed for this step.
10. From the product of step 8: Sedoheptulose 1,7-bisphosphate <=> Sedoheptulose 7-phosphate. Reaction R01845. No gene is listed for this step.
11. Sedoheptulose 7-phosphate + D-Glyceraldehyde 3-phosphate <=> D-Ribose 5-phosphate + D-Xylulose 5-phosphate (R01641, EC 2.2.1.1). Catalysed by transketolase: CFPG_408.
12. D-Ribose 5-phosphate <=> D-Ribulose 5-phosphate (R01056, EC 5.3.1.6). Catalysed by ribose 5-phosphate isomerase B: CFPG_407.
13. From the product of step 11: D-Xylulose 5-phosphate <=> D-Ribulose 5-phosphate. D-Ribulose 5-phosphate <=> D-Xylulose 5-phosphate (R01529, EC 5.1.3.1). Catalysed by ribulose-phosphate 3-epimerase: CFPG_194.
14. D-Ribulose 5-phosphate <=> D-Ribulose 1,5-bisphosphate. Reaction R01523. No gene is listed for this step.

Pentose phosphate pathway (Pentose phosphate cycle) (module M00004, partly present):
1. beta-D-Glucose 6-phosphate <=> D-Glucono-1,5-lactone 6-phosphate. Reaction R02736 or R10907. No gene is listed for this step.
2. D-Glucono-1,5-lactone 6-phosphate <=> 6-Phospho-D-gluconate. Reaction R02035. No gene is listed for this step.
3. 6-Phospho-D-gluconate <=> D-Ribulose 5-phosphate. Reaction R01528 or R10221. No gene is listed for this step.
4. D-Ribulose 5-phosphate <=> D-Xylulose 5-phosphate. Reaction R01529 (CFPG_194), as in step 13 of module M00165.
5. From the product of step 3: D-Ribulose 5-phosphate <=> D-Ribose 5-phosphate. Reaction R01056 (CFPG_407), as in step 12 of module M00165.
6. D-Ribose 5-phosphate + D-Xylulose 5-phosphate <=> Sedoheptulose 7-phosphate + D-Glyceraldehyde 3-phosphate. Reaction R01641 (CFPG_408), as in step 11 of module M00165.
7. Sedoheptulose 7-phosphate + D-Glyceraldehyde 3-phosphate <=> D-Erythrose 4-phosphate + D-Fructose 6-phosphate. Reaction R08575. No gene is listed for this step.
8. D-Erythrose 4-phosphate + D-Xylulose 5-phosphate <=> D-Fructose 6-phosphate + D-Glyceraldehyde 3-phosphate. Reaction R01067 (CFPG_408), as in step 7 of module M00165.
9. D-Fructose 6-phosphate <=> alpha-D-Glucose 6-phosphate. alpha-D-Glucose 6-phosphate <=> D-Fructose 6-phosphate (R13199, EC 5.3.1.9). Catalysed by glucose-6-phosphate isomerase: CFPG_624.
10. alpha-D-Glucose 6-phosphate <=> beta-D-Glucose 6-phosphate (R02739, EC 5.3.1.9). Catalysed by glucose-6-phosphate isomerase: CFPG_624.

Semi-phosphorylative Entner-Doudoroff pathway, gluconate => glycerate-3P (module M00308, partly present):
1. D-Gluconic acid <=> 2-Dehydro-3-deoxy-D-gluconate. Reaction R01538. No gene is listed for this step.
2. 2-Dehydro-3-deoxy-D-gluconate <=> 2-Dehydro-3-deoxy-6-phospho-D-gluconate. ATP + 2-Dehydro-3-deoxy-D-gluconate <=> ADP + 2-Dehydro-3-deoxy-6-phospho-D-gluconate (R01541, EC 2.7.1.45). Catalysed by 2-dehydro-3-deoxygluconokinase: CFPG_648.
3. 2-Dehydro-3-deoxy-6-phospho-D-gluconate <=> D-Glyceraldehyde 3-phosphate + Pyruvate (R05605, EC 4.1.2.14). Catalysed by 2-dehydro-3-deoxyphosphogluconate aldolase / (4S)-4-hydroxy-2-oxoglutarate aldolase: CFPG_647.
4. D-Glyceraldehyde 3-phosphate <=> 3-Phospho-D-glyceroyl phosphate. Reaction R01061 (CFPG_344), as in step 3 of module M00165.
5. 3-Phospho-D-glyceroyl phosphate <=> 3-Phospho-D-glycerate. Reaction R01512 (CFPG_220), as in step 2 of module M00165.

Assimilatory sulfate reduction, sulfate => H2S (module M00176, partly present):
1. Sulfate <=> Adenylyl sulfate. ATP + Sulfate <=> Diphosphate + Adenylyl sulfate (R00529, EC 2.7.7.4). Catalysed by sulfate adenylyltransferase subunit 1: CFPG_281; sulfate adenylyltransferase subunit 2: CFPG_280.
2. Adenylyl sulfate <=> 3'-Phosphoadenylyl sulfate. Reaction R00509. No gene is listed for this step.
3. 3'-Phosphoadenylyl sulfate <=> Sulfite. Thioredoxin + 3'-Phosphoadenylyl sulfate <=> Thioredoxin disulfide + Sulfite + Adenosine 3',5'-bisphosphate (R02021, EC 1.8.4.8). Catalysed by phosphoadenosine phosphosulfate reductase: CFPG_282.
4. Sulfite <=> Hydrogen sulfide. Hydrogen sulfide + 6 Oxidized ferredoxin + 3 H2O <=> Sulfite + 6 Reduced ferredoxin + 6 H+ (R00859, EC 1.8.7.1). Catalysed by sulfite reductase (ferredoxin): CFPG_273.

Further reactions:
  (S)-Methylmalonyl-CoA <=> (R)-Methylmalonyl-CoA. (R)-Methylmalonyl-CoA <=> (S)-Methylmalonyl-CoA (R02765, EC 5.1.99.1). Catalysed by methylmalonyl-CoA/ethylmalonyl-CoA epimerase: CFPG_529.
  (R)-Methylmalonyl-CoA <=> Succinyl-CoA (R00833, EC 5.4.99.2). Catalysed by methylmalonyl-CoA mutase: CFPG_557, CFPG_558.
  Succinate <=> Fumarate. Quinone + Succinate <=> Hydroquinone + Fumarate (R02164, EC 1.3.5.1). Catalysed by succinate dehydrogenase flavoprotein subunit: CFPG_454; succinate dehydrogenase iron-sulfur subunit: CFPG_455; succinate dehydrogenase cytochrome b subunit: CFPG_453.
  Fumarate <=> (S)-Malate. (S)-Malate <=> Fumarate + H2O (R01082, EC 4.2.1.2). Catalysed by fumarate hydratase, class I: CFPG_468.
  Acetyl-CoA <=> Pyruvate. 2 Reduced ferredoxin + Acetyl-CoA + CO2 + 2 H+ <=> 2 Oxidized ferredoxin + Pyruvate + CoA (R01196, EC 1.2.7.1, 1.2.7.11). Catalysed by 2-oxoglutarate/2-oxoacid ferredoxin oxidoreductase subunit alpha: CFPG_198, CFPG_263; 2-oxoglutarate/2-oxoacid ferredoxin oxidoreductase subunit beta: CFPG_197, CFPG_264; pyruvate-ferredoxin/flavodoxin oxidoreductase: CFPG_448.
  Acetyl-CoA <=> Pyruvate. Pyruvate + CoA + Oxidized flavodoxin <=> Acetyl-CoA + CO2 + Reduced flavodoxin (R10866, EC 1.2.8.1). Catalysed by pyruvate-ferredoxin/flavodoxin oxidoreductase: CFPG_448.
  Oxaloacetate <=> (S)-Malate. (S)-Malate + NAD+ <=> Oxaloacetate + NADH + H+ (R00342, EC 1.1.1.37). Catalysed by malate dehydrogenase: CFPG_305.
  Succinyl-CoA <=> 2-Oxoglutarate. 2 Reduced ferredoxin + Succinyl-CoA + CO2 + 2 H+ <=> 2 Oxidized ferredoxin + 2-Oxoglutarate + CoA (R01197, EC 1.2.7.11, 1.2.7.3). Catalysed by 2-oxoglutarate/2-oxoacid ferredoxin oxidoreductase subunit alpha: CFPG_198, CFPG_263; 2-oxoglutarate/2-oxoacid ferredoxin oxidoreductase subunit beta: CFPG_197, CFPG_264; 2-oxoglutarate ferredoxin oxidoreductase subunit delta: CFPG_261; 2-oxoglutarate ferredoxin oxidoreductase subunit gamma: CFPG_265.
  (2S)-Ethylmalonyl-CoA <=> (2R)-Ethylmalonyl-CoA (R09979, EC 5.1.99.1). Catalysed by methylmalonyl-CoA/ethylmalonyl-CoA epimerase: CFPG_529.
  2-Oxoglutarate <=> L-Glutamate. L-Glutamate + NADP+ + H2O <=> 2-Oxoglutarate + Ammonia + NADPH + H+ (R00248, EC 1.4.1.13). Catalysed by glutamate synthase (NADPH) large chain: CFPG_312; glutamate synthase (NADPH) small chain: CFPG_313, CFPG_582.
  Glycine <=> L-Serine. 5,10-Methylenetetrahydrofolate + Glycine + H2O <=> Tetrahydrofolate + L-Serine (R00945, EC 2.1.2.1). Catalysed by glycine hydroxymethyltransferase: CFPG_752.
  2-Phospho-D-glycerate <=> Phosphoenolpyruvate. 2-Phospho-D-glycerate <=> Phosphoenolpyruvate + H2O (R00658, EC 4.2.1.11). Catalysed by enolase 1/2/3: CFPG_244.
  (3S)-3-Hydroxyadipyl-CoA <=> 3-Oxoadipyl-CoA. (3S)-3-Hydroxyadipyl-CoA + NAD+ <=> 3-Oxoadipyl-CoA + NADH + H+ (R06941, EC 1.1.1.157). Catalysed by 3-hydroxybutyryl-CoA dehydrogenase: CFPG_107.
  Coenzyme M 7-mercaptoheptanoylthreonine-phosphate heterodisulfide <=> Coenzyme B + Coenzyme M. Coenzyme B + Coenzyme M + 2 Oxidized ferredoxin <=> Coenzyme M 7-mercaptoheptanoylthreonine-phosphate heterodisulfide + 2 Reduced ferredoxin + 2 H+ (R11931, EC 1.8.7.3). Catalysed by heterodisulfide reductase subunit A2: CFPG_240; heterodisulfide reductase subunit B2: CFPG_239; heterodisulfide reductase subunit C2: CFPG_238.
  Coenzyme M 7-mercaptoheptanoylthreonine-phosphate heterodisulfide <=> Coenzyme B + Coenzyme M. Coenzyme B + Coenzyme M + 2 Coenzyme F420 + 2 Reduced ferredoxin + 2 H+ <=> Coenzyme M 7-mercaptoheptanoylthreonine-phosphate heterodisulfide + 2 Reduced coenzyme F420 + 2 Oxidized ferredoxin (R11928, EC 1.8.98.4). Catalysed by heterodisulfide reductase subunit A2: CFPG_240; heterodisulfide reductase subunit B2: CFPG_239; heterodisulfide reductase subunit C2: CFPG_238.
  Coenzyme M 7-mercaptoheptanoylthreonine-phosphate heterodisulfide <=> Coenzyme B + Coenzyme M. Coenzyme B + Coenzyme M + 2 Reduced ferredoxin + 2 H+ <=> Coenzyme M 7-mercaptoheptanoylthreonine-phosphate heterodisulfide + 2 Oxidized ferredoxin + 2 Hydrogen (R11943, EC 1.8.98.5). Catalysed by heterodisulfide reductase subunit A2: CFPG_240; heterodisulfide reductase subunit B2: CFPG_239; heterodisulfide reductase subunit C2: CFPG_238; F420-non-reducing hydrogenase iron-sulfur subunit: CFPG_241.
  Coenzyme M 7-mercaptoheptanoylthreonine-phosphate heterodisulfide <=> Coenzyme B + Coenzyme M. Coenzyme B + Coenzyme M + 2 Reduced ferredoxin + 2 CO2 + 2 H+ <=> Coenzyme M 7-mercaptoheptanoylthreonine-phosphate heterodisulfide + 2 Oxidized ferredoxin + 2 Formate (R11944, EC 1.8.98.6). Catalysed by heterodisulfide reductase subunit A2: CFPG_240; heterodisulfide reductase subunit B2: CFPG_239; heterodisulfide reductase subunit C2: CFPG_238; F420-non-reducing hydrogenase iron-sulfur subunit: CFPG_241.
  10-Formyltetrahydrofolate <=> 5,10-Methenyltetrahydrofolate. 5,10-Methenyltetrahydrofolate + H2O <=> 10-Formyltetrahydrofolate + H+ (R01655, EC 3.5.4.9). Catalysed by methylenetetrahydrofolate dehydrogenase (NADP+) / methenyltetrahydrofolate cyclohydrolase: CFPG_618.
  5,10-Methenyltetrahydrofolate <=> 5,10-Methylenetetrahydrofolate. 5,10-Methylenetetrahydrofolate + NADP+ <=> 5,10-Methenyltetrahydrofolate + NADPH (R01220, EC 1.5.1.5). Catalysed by methylenetetrahydrofolate dehydrogenase (NADP+) / methenyltetrahydrofolate cyclohydrolase: CFPG_618.
  5,10-Methylenetetrahydrofolate <=> 5-Methyltetrahydrofolate. 5-Methyltetrahydrofolate + NAD+ <=> 5,10-Methylenetetrahydrofolate + NADH + H+ (R07168, EC 1.5.1.54). Catalysed by methylenetetrahydrofolate reductase (NADH): CFPG_254.
  (2R)-3-Sulfolactate <=> 3-Sulfopyruvate. (2R)-3-Sulfolactate + NAD+ <=> 3-Sulfopyruvate + NADH + H+ (R07136, EC 1.1.1.37). Catalysed by malate dehydrogenase: CFPG_305.
  L-Aspartate <=> 4-Phospho-L-aspartate. ATP + L-Aspartate <=> ADP + 4-Phospho-L-aspartate (R00480, EC 2.7.2.4). Catalysed by aspartate kinase: CFPG_636; bifunctional aspartokinase / homoserine dehydrogenase 1: CFPG_657.
  4-Phospho-L-aspartate <=> L-Aspartate 4-semialdehyde. L-Aspartate 4-semialdehyde + Orthophosphate + NADP+ <=> 4-Phospho-L-aspartate + NADPH + H+ (R02291, EC 1.2.1.11). Catalysed by aspartate-semialdehyde dehydrogenase: CFPG_317.
  D-Galacturonate <=> D-Tagaturonate (R01983, EC 5.3.1.12). Catalysed by glucuronate isomerase: CFPG_235.
  Oxaloacetate <=> Phosphoenolpyruvate. ATP + Oxaloacetate <=> ADP + Phosphoenolpyruvate + CO2 (R00341, EC 4.1.1.49). Catalysed by phosphoenolpyruvate carboxykinase (ATP): CFPG_593.
  Acetylene <=> Ethylene. Acetylene + Reduced ferredoxin + 2 H+ + ATP + H2O <=> Ethylene + Oxidized ferredoxin + ADP + Orthophosphate (R05496, EC 1.18.6.1). Catalysed by nitrogenase molybdenum-iron protein alpha chain: CFPG_548; nitrogenase iron protein NifH: CFPG_545; nitrogenase molybdenum-iron protein beta chain: CFPG_549.
  (S)-3-Hydroxybutanoyl-CoA <=> Acetoacetyl-CoA. (S)-3-Hydroxybutanoyl-CoA + NADP+ <=> Acetoacetyl-CoA + NADPH + H+ (R01976, EC 1.1.1.157). Catalysed by 3-hydroxybutyryl-CoA dehydrogenase: CFPG_107.
  L-Glutamate <=> L-Glutamine. 2 L-Glutamate + NADP+ <=> L-Glutamine + 2-Oxoglutarate + NADPH + H+ (R00114, EC 1.4.1.13). Catalysed by glutamate synthase (NADPH) large chain: CFPG_312; glutamate synthase (NADPH) small chain: CFPG_313, CFPG_582.
  L-Glutamate <=> L-Glutamyl-tRNA(Glu). tRNA(Glu) + L-Glutamate + ATP <=> L-Glutamyl-tRNA(Glu) + Diphosphate + AMP (R05578, EC 6.1.1.17). Catalysed by glutamyl-tRNA synthetase: CFPG_165.
  5-Aminolevulinate <=> Porphobilinogen. 2 5-Aminolevulinate <=> Porphobilinogen + 2 H2O (R00036, EC 4.2.1.24). Catalysed by porphobilinogen synthase: CFPG_279.
  Hydroxymethylbilane <=> Uroporphyrinogen III. Hydroxymethylbilane <=> Uroporphyrinogen III + H2O (R03165, EC 4.2.1.75). Catalysed by uroporphyrinogen-III synthase: CFPG_188; uroporphyrinogen III methyltransferase / synthase: CFPG_278.
  Uroporphyrinogen III <=> Precorrin 2. 2 S-Adenosyl-L-methionine + Uroporphyrinogen III <=> 2 S-Adenosyl-L-homocysteine + Precorrin 2 (R03194, EC 2.1.1.107). Catalysed by uroporphyrinogen III methyltransferase / synthase: CFPG_278.
  3-Phospho-D-glycerate <=> 3-Phosphonooxypyruvate. 3-Phospho-D-glycerate + NAD+ <=> 3-Phosphonooxypyruvate + NADH + H+ (R01513, EC 1.1.1.95). Catalysed by D-3-phosphoglycerate dehydrogenase / 2-oxoglutarate reductase: CFPG_743.
  D-Fructose 6-phosphate <=> D-Fructose 1,6-bisphosphate. Diphosphate + D-Fructose 6-phosphate <=> Orthophosphate + D-Fructose 1,6-bisphosphate (R00764, EC 2.7.1.90). Catalysed by diphosphate-dependent phosphofructokinase: CFPG_563.
  D-Ribose 5-phosphate <=> 5-Phospho-alpha-D-ribose 1-diphosphate. ATP + D-Ribose 5-phosphate <=> AMP + 5-Phospho-alpha-D-ribose 1-diphosphate (R01049, EC 2.7.6.1). Catalysed by ribose-phosphate pyrophosphokinase: CFPG_252.
  Glutaconyl-1-CoA <=> Crotonoyl-CoA. Glutaconyl-1-CoA <=> Crotonoyl-CoA + CO2 (R03028, EC 1.3.8.6, 7.2.4.5). Catalysed by carboxybiotin decarboxylase: CFPG_533; glutaconyl-CoA/methylmalonyl-CoA decarboxylase subunit gamma: CFPG_532.
  L-Serine <=> 5,10-Methylenetetrahydromethanopterin. L-Serine + 5,6,7,8-Tetrahydromethanopterin <=> 5,10-Methylenetetrahydromethanopterin + Glycine + H2O (R09099, EC 2.1.2.1). Catalysed by glycine hydroxymethyltransferase: CFPG_752.
  2-Phospho-D-glycerate <=> 3-Phospho-D-glycerate (R01518, EC 5.4.2.12). Catalysed by 2,3-bisphosphoglycerate-independent phosphoglycerate mutase: CFPG_581; 2,3-bisphosphoglycerate-independent phosphoglycerate mutase: CFPG_658.
  alpha-D-Glucose 6-phosphate <=> beta-D-Fructose 6-phosphate (R02740, EC 5.3.1.9). Catalysed by glucose-6-phosphate isomerase: CFPG_624.
  L-Aspartate 4-semialdehyde <=> (2S,4S)-4-Hydroxy-2,3,4,5-tetrahydrodipicolinate. L-Aspartate 4-semialdehyde + Pyruvate <=> (2S,4S)-4-Hydroxy-2,3,4,5-tetrahydrodipicolinate + H2O (R10147, EC 4.3.3.7). Catalysed by 4-hydroxy-tetrahydrodipicolinate synthase: CFPG_029.
  Urea <=> HCO3- + Ammonia. Urea + 2 H2O <=> HCO3- + 2 Ammonia (R13420, EC 3.5.1.5). Catalysed by urease subunit alpha: CFPG_227; urease subunit gamma/beta: CFPG_228.
  Ammonia <=> L-Glutamine. ATP + L-Glutamate + Ammonia <=> ADP + Orthophosphate + L-Glutamine (R00253, EC 6.3.1.2). Catalysed by glutamine synthetase: CFPG_521.
  3'-Phosphoadenylyl sulfate <=> Adenylyl sulfate. 3'-Phosphoadenylyl sulfate + H2O <=> Adenylyl sulfate + Orthophosphate (R00508, EC 3.1.3.7). Catalysed by bifunctional oligoribonuclease and PAP phosphatase NrnA: CFPG_193.
  Nitrogen <=> Ammonia. 16 ATP + Nitrogen + 8 Reduced ferredoxin + 8 H+ + 16 H2O <=> 16 Orthophosphate + 16 ADP + 8 Oxidized ferredoxin + 2 Ammonia + Hydrogen (R05185, EC 1.18.6.1). Catalysed by nitrogenase molybdenum-iron protein alpha chain: CFPG_548; nitrogenase iron protein NifH: CFPG_545; nitrogenase molybdenum-iron protein beta chain: CFPG_549.
  UDP-glucose <=> UDP-glucuronate. UDP-glucose + H2O + 2 NAD+ <=> UDP-glucuronate + 2 NADH + 2 H+ (R00286, EC 1.1.1.22). Catalysed by UDPglucose 6-dehydrogenase: CFPG_595.
  D-Fructose 1-phosphate <=> Glycerone phosphate. D-Fructose 1-phosphate <=> Glycerone phosphate + D-Glyceraldehyde (R02568, EC 4.1.2.13). Catalysed by fructose-bisphosphate aldolase, class II: CFPG_178.
  alpha-D-Glucose <=> beta-D-Glucose (R01602, EC 5.1.3.3). Catalysed by aldose 1-epimerase: CFPG_191.
  beta-D-Glucose <=> beta-D-Glucose 6-phosphate. ATP + beta-D-Glucose <=> ADP + beta-D-Glucose 6-phosphate (R01600, EC 2.7.1.2). Catalysed by glucokinase: CFPG_325.
  alpha-D-Glucose <=> alpha-D-Glucose 6-phosphate. ATP + alpha-D-Glucose <=> ADP + alpha-D-Glucose 6-phosphate (R01786, EC 2.7.1.2). Catalysed by glucokinase: CFPG_325.
  D-Glucose 1-phosphate <=> alpha-D-Glucose 6-phosphate (R00959, EC 5.4.2.2). Catalysed by phosphoglucomutase: CFPG_637.
  D-Glucuronate <=> D-Fructuronate (R01482, EC 5.3.1.12). Catalysed by glucuronate isomerase: CFPG_235.
  O-Phospho-L-homoserine <=> L-Threonine. O-Phospho-L-homoserine + H2O <=> L-Threonine + Orthophosphate (R01466, EC 4.2.3.1). Catalysed by threonine synthase: CFPG_659.
  L-Homoserine <=> L-Aspartate 4-semialdehyde. L-Homoserine + NAD+ <=> L-Aspartate 4-semialdehyde + NADH + H+ (R01773, EC 1.1.1.3). Catalysed by bifunctional aspartokinase / homoserine dehydrogenase 1: CFPG_657.
  L-Homoserine <=> L-Aspartate 4-semialdehyde. L-Homoserine + NADP+ <=> L-Aspartate 4-semialdehyde + NADPH + H+ (R01775, EC 1.1.1.3). Catalysed by bifunctional aspartokinase / homoserine dehydrogenase 1: CFPG_657.
  L-Homoserine <=> O-Succinyl-L-homoserine. Succinyl-CoA + L-Homoserine <=> CoA + O-Succinyl-L-homoserine (R01777, EC 2.3.1.46). Catalysed by homoserine O-succinyltransferase/O-acetyltransferase: CFPG_143.
  LL-2,6-Diaminoheptanedioate <=> meso-2,6-Diaminoheptanedioate (R02735, EC 5.1.1.7). Catalysed by diaminopimelate epimerase: CFPG_720.
  meso-2,6-Diaminoheptanedioate <=> L-Lysine. meso-2,6-Diaminoheptanedioate <=> L-Lysine + CO2 (R00451, EC 4.1.1.20). Catalysed by diaminopimelate decarboxylase: CFPG_458.
  D-Allose 6-phosphate <=> D-Allulose 6-phosphate (R09030, EC 5.3.1.6). Catalysed by ribose 5-phosphate isomerase B: CFPG_407.
  O-Phospho-L-serine <=> 3-Phosphonooxypyruvate. O-Phospho-L-serine + 2-Oxoglutarate <=> 3-Phosphonooxypyruvate + L-Glutamate (R04173, EC 2.6.1.52). Catalysed by phosphoserine aminotransferase: CFPG_221.
  2,3,4,5-Tetrahydrodipicolinate <=> (2S,4S)-4-Hydroxy-2,3,4,5-tetrahydrodipicolinate. 2,3,4,5-Tetrahydrodipicolinate + NAD+ + H2O <=> (2S,4S)-4-Hydroxy-2,3,4,5-tetrahydrodipicolinate + NADH + H+ (R04198, EC 1.17.1.8). Catalysed by 4-hydroxy-tetrahydrodipicolinate reductase: CFPG_355.
  2,3,4,5-Tetrahydrodipicolinate <=> (2S,4S)-4-Hydroxy-2,3,4,5-tetrahydrodipicolinate. 2,3,4,5-Tetrahydrodipicolinate + NADP+ + H2O <=> (2S,4S)-4-Hydroxy-2,3,4,5-tetrahydrodipicolinate + NADPH + H+ (R04199, EC 1.17.1.8). Catalysed by 4-hydroxy-tetrahydrodipicolinate reductase: CFPG_355.
  N-Succinyl-LL-2,6-diaminoheptanedioate <=> N-Succinyl-2-L-amino-6-oxoheptanedioate. N-Succinyl-LL-2,6-diaminoheptanedioate + 2-Oxoglutarate <=> N-Succinyl-2-L-amino-6-oxoheptanedioate + L-Glutamate (R04475, EC 2.6.1.17). Catalysed by acetylornithine/N-succinyldiaminopimelate aminotransferase: CFPG_323.
  D-Mannonate <=> 2-Dehydro-3-deoxy-D-gluconate. D-Mannonate <=> 2-Dehydro-3-deoxy-D-gluconate + H2O (R05606, EC 4.2.1.8). Catalysed by mannonate dehydratase: CFPG_171.

Modules complete in this genome:
  Phosphate acetyltransferase-acetate kinase pathway, acetyl-CoA => acetate (M00579)
  CAM (Crassulacean acid metabolism), light (M00169)
  Nitrogen fixation, nitrogen => ammonia (M00175)

Related pathways:
  Glycolysis / Gluconeogenesis; Citrate cycle (TCA cycle); Pentose phosphate pathway; Fructose and mannose metabolism; Purine metabolism; Glycine, serine and threonine metabolism; Lysine biosynthesis; Tyrosine metabolism; Phenylalanine metabolism; Benzoate degradation; Pyruvate metabolism; Glyoxylate and dicarboxylate metabolism; Methane metabolism; Carbon fixation by Calvin cycle; Other carbon fixation pathways; Vitamin B6 metabolism; Nicotinate and nicotinamide metabolism; Nitrogen metabolism; Sulfur metabolism
